AGORA2 Salmonella enterica subsp enterica serovar Agona str 35 H 08: Vitamin B2 metabolism
Organism: Salmonella enterica subsp enterica serovar Agona str 35 H 08
15 reactions and 18 genes.

1. 3,4-Dihydroxy-2-butanone-4-phosphate synthase (DB4PS), EC 4.1.99.12
   D-ribulose 5-phosphate(2-) => 3,4-dihydroxy-2-butanone 4-phosphate + Formate + H+  (cytosol)
   Genes: 1265669.3.4524_6.peg
   MetaNetX MNXR26412

2. riboflavin synthase (RBFSa), EC 2.5.1.9
   4-(1-D-Ribitylamino)-5-aminouracil + 3,4-dihydroxy-2-butanone 4-phosphate => 6,7-Dimethyl-8-(1-D-ribityl)lumazine + 2 H2O + phosphate  (cytosol)
   Genes: 1265669.3.1158_8.peg
   MetaNetX MNXR82301

3. riboflavin synthase (RBFSb), EC 2.5.1.9
   2 6,7-Dimethyl-8-(1-D-ribityl)lumazine => 4-(1-D-Ribitylamino)-5-aminouracil + Riboflavin  (cytosol)
   Genes: 1265669.3.1030_10.peg
   MetaNetX MNXR84099

4. CTP:riboflavin 5-phosphotransferase (RBF5PT)
   CTP + Riboflavin <=> CDP + FMN + H+  (cytosol)
   Genes: WP_000706466.1

5. Acid Phosphatase (FMN) (ACP1_FMN_), EC 3.1.3.2
   FMN + H2O => phosphate + Riboflavin  (cytosol)
   Genes: WP_000985574.1 or WP_000217910.1
   MetaNetX MNXR68280

6. Riboflavin Kinase (RBFK), EC 2.7.1.26
   ATP + Riboflavin => ADP + FMN + H+  (cytosol)
   Genes: 1265669.3.4211_19_17.peg
   KEGG R00549; MetaNetX MNXR103429

7. FMN Adenylyltransferase (FMNAT), EC 2.7.7.2
   ATP + FMN + H+ => FAD + Diphosphate  (cytosol)
   Genes: 1265669.3.4211_19_17.peg
   Rhea 17240; KEGG R00161; MetaNetX MNXR95501

8. diaminohydroxyphosphoribosylaminopryrimidine deaminase (25drapp) (DHPPDA2), EC 3.5.4.26
   2,5-Diamino-6-(ribosylamino)-4-(3H)-pyrimidinone 5-phosphate + H2O + H+ => 5-Amino-6-(5-phosphoribosylamino)uracil + Ammonium  (cytosol)
   Genes: 1265669.3.1157_2_5.peg

9. 5-amino-6-(5-phosphoribosylamino)uracil reductase (APRAUR), EC 1.1.1.193
   5-Amino-6-(5-phosphoribosylamino)uracil + H+ + NADPH => 5-Amino-6-(5-phosphoribitylamino)uracil + NADP+  (cytosol)
   Genes: 1265669.3.1157_2_5.peg
   MetaNetX MNXR745

10. pyrimidine phosphatase (PMDPHT), EC 3.1.3.-
   5-Amino-6-(5-phosphoribitylamino)uracil + H2O => 4-(1-D-Ribitylamino)-5-aminouracil + phosphate  (cytosol)
   Genes: WP_000830109.1
   MetaNetX MNXR4352

11. Ferroxidase (FERO), EC 1.16.3.1
   4 Fe2+ + 4 H+ + O2 => 4 Fe3+ + 2 H2O  (cytosol)
   Genes: SA35_RS14710
   MetaNetX MNXR2250

12. GTP cyclohydrolase II (GTPCII), EC 3.5.4.25
   GTP + 3 H2O => 2,5-Diamino-6-hydroxy-4-(5-phosphoribosylamino)-pyrimidine + Formate + 2 H+ + Diphosphate  (cytosol)
   Genes: 1265669.3.3849.peg
   MetaNetX MNXR2835

13. diaminohydroxyphosphoribosylaminopyrimidine deaminase (DHPPDA), EC 3.5.4.26
   2,5-Diamino-6-hydroxy-4-(5-phosphoribosylamino)-pyrimidine + H2O + H+ => 5-Amino-6-(5-phosphoribosylamino)uracil + Ammonium  (cytosol)
   Genes: SA35_RS12050 and SA35_RS12050
   MetaNetX MNXR82287

14. GTP diphosphokinase (GTPDPK), EC 2.7.6.5
   ATP + GTP => AMP + Guanosine 3-diphosphate 5-triphosphate + H+  (cytosol)
   Genes: SA35_RS08185 or SA35_RS24570
   MetaNetX MNXR69192

15. 5-Nucleotidase (dTMP) (NTD5_a), EC 3.1.3.35, 3.1.3.5, 3.1.3.89
   H2O + NMN => phosphate + N-Ribosylnicotinamide  (cytosol)
   Genes: (SA35_RS22745 or SA35_RS25665 or SA35_RS12430) or SA35_RS19165
   MetaNetX MNXR15016